One subsystem of SRR9206144.asm1 (Gibbons-Lab/2021_microbiome_course_data), a genome-scale metabolic model of an organism or community that the file does not name: 8 reactions and 3 genes.
The model file names no subsystems; reactions are grouped by the subsystem or pathway that their identifiers have in BiGG, VMH, KEGG or MetaCyc, so a group may be only a fragment of its pathway.

- 2-C-methyl-D-erythritol 2,4-cyclodiphosphate + 2 Reduced ferredoxin → 2 Oxidized ferredoxin + H2O + Hmbpp c in the cytosol. HMEDS, encoded by k141_26_54.
- 2 H+ + Hmbpp c + Nicotinamide adenine dinucleotide - reduced → H2O + Isopentenyl diphosphate + Nicotinamide adenine dinucleotide in the cytosol. HMEDR, no gene assigned.
- Farnesyl diphosphate + 7 Isopentenyl diphosphate → (E,E,E,E,E,E,E,Z,Z) Decaprenyl diphosphate + 7 Diphosphate in the cytosol. DCPDPS, no gene assigned. MetaNetX MNXR97190.
- (E,E,E,E,E,E,E,Z,Z) Decaprenyl diphosphate + Isopentenyl diphosphate + H+ → Diphosphate + Undecaprenyl diphosphate in the cytosol. UDPDPS2, encoded by k141_91_10. MetaNetX MNXR105053.
- Farnesyl diphosphate + 7 Isopentenyl diphosphate → All trans Decaprenyl diphosphate + 7 Diphosphate in the cytosol. Decaprenyl synthase (EC 2.5.1.91), encoded by k141_79_55 or k141_91_10. Rhea 27802, 27803; KEGG R09249; MetaNetX MNXR97778.
- All trans Decaprenyl diphosphate + Isopentenyl diphosphate + H+ → Diphosphate + Undecaprenyl diphosphate in the cytosol. Undecaprenyl-diphosphate synthase, encoded by k141_91_10. MetaNetX MNXR105052.
- Geranylgeranyl diphosphate + 7 Isopentenyl diphosphate + H+ → 7 Diphosphate + Undecaprenyl diphosphate in the cytosol. IPDPUDCT, encoded by k141_91_10.
- 2-C-methyl-D-erythritol 2,4-cyclodiphosphate + H+ → 1-hydroxy-2-methyl-2-(E)-butenyl 4-diphosphate + H2O in the cytosol. 2C-methyl-D-erythritol 2,4 cyclodiphosphate dehydratase, encoded by k141_26_54. MetaNetX MNXR101447.

Genes: k141_79_55, k141_91_10, k141_26_54

Subsystem: Polyprenyl Metabolism